One subsystem of filtered-Reactions.tbl (DriesClose/Validation-PaRMMoSaHN), a genome-scale metabolic model of an organism or community that the file does not name: 14 reactions and 1 gene.

1. ATP:1,2-diacylglycerol 3-phosphotransferase, EC 2.7.1.107
   ATP + 1,2-Diacyl-sn-glycerol <-> ADP + 1,2-diacyl-sn-glycerol 3-phosphate  (cytosol)
   Genes: BCPNCO_03635
   KEGG R02240; MetaNetX MNXR107399

2. diacylglycerol kinase (n-C12:0), EC 2.7.1.107
   ATP + 1,2-Diacyl-sn-glycerol didodecanoyl -> ADP + 1,2-didodecanoyl-sn-glycerol 3-phosphate  (cytosol)
   Genes: BCPNCO_03635

3. diacylglycerol kinase (n-C14:0), EC 2.7.1.107
   ATP + 1,2-Diacyl-sn-glycerol ditetradecanoyl -> ADP + 1,2-ditetradecanoyl-sn-glycerol 3-phosphate  (cytosol)
   Genes: BCPNCO_03635

4. diacylglycerol kinase (n-C14:1), EC 2.7.1.107
   ATP + 1,2-Diacyl-sn-glycerol ditetradec-7-enoyl -> ADP + 1,2-ditetradec-7-enoyl-sn-glycerol 3-phosphate  (cytosol)
   Genes: BCPNCO_03635

5. diacylglycerol kinase (n-C16:0), EC 2.7.1.107
   ATP + 1,2-Diacyl-sn-glycerol dihexadecanoyl -> ADP + 1,2-dihexadecanoyl-sn-glycerol 3-phosphate  (cytosol)
   Genes: BCPNCO_03635

6. diacylglycerol kinase (n-C16:1), EC 2.7.1.107
   ATP + 1,2-Diacyl-sn-glycerol dihexadec-9-enoyl -> ADP + 1,2-dihexadec-9-enoyl-sn-glycerol 3-phosphate  (cytosol)
   Genes: BCPNCO_03635

7. diacylglycerol kinase (n-C18:0), EC 2.7.1.107
   ATP + 1,2-Diacyl-sn-glycerol dioctadecanoyl -> ADP + 1,2-dioctadecanoyl-sn-glycerol 3-phosphate  (cytosol)
   Genes: BCPNCO_03635

8. diacylglycerol kinase (n-C18:1), EC 2.7.1.107
   ATP + 1,2-Diacyl-sn-glycerol dioctadec-11-enoyl -> ADP + 1,2-dioctadec-11-enoyl-sn-glycerol 3-phosphate  (cytosol)
   Genes: BCPNCO_03635

9. isoheptadecanoyl-Diacylglycerol kinase, EC 2.7.1.107
   ATP + 1,2-Diisoheptadecanoyl-sn-glycerol -> ADP + 1,2-diisoheptadecanoyl-sn-glycerol 3-phosphate  (cytosol)
   Genes: BCPNCO_03635

10. anteisoheptadecanoyl-Diacylglycerol kinase, EC 2.7.1.107
   ATP + 1,2-Dianteisoheptadecanoyl-sn-glycerol -> ADP + 1,2-dianteisoheptadecanoyl-sn-glycerol 3-phosphate  (cytosol)
   Genes: BCPNCO_03635

11. isotetradecanoyl-Diacylglycerol kinase, EC 2.7.1.107
   ATP + 1,2-Diisotetradecanoyl-sn-glycerol -> ADP + 1,2-diisotetradecanoyl-sn-glycerol 3-phosphate  (cytosol)
   Genes: BCPNCO_03635

12. isopentadecanoyl-Diacylglycerol kinase, EC 2.7.1.107
   ATP + 1,2-Diisopentadecanoyl-sn-glycerol -> ADP + 1,2-diisopentadecanoyl-sn-glycerol 3-phosphate  (cytosol)
   Genes: BCPNCO_03635

13. anteisopentadecanoyl-Diacylglycerol kinase, EC 2.7.1.107
   ATP + 1,2-Dianteisopentadecanoyl-sn-glycerol -> ADP + 1,2-dianteisopentadecanoyl-sn-glycerol 3-phosphate  (cytosol)
   Genes: BCPNCO_03635

14. isohexadecanoyl-Diacylglycerol kinase, EC 2.7.1.107
   ATP + 1,2-Diisohexadecanoyl-sn-glycerol -> ADP + 1,2-diisohexadecanoyl-sn-glycerol 3-phosphate  (cytosol)
   Genes: BCPNCO_03635

Subsystem: phosphatidate metabolism, as a signaling molecule